Shen2019 (dwgoblue/SCOOTI): CYP Metabolism
Organism: Homo sapiens
15 reactions and 16 genes.

reaction | equation | compartment | EC | gene rule | PMID
4NPHSULT: 4-Nitrophenol Sulfotransferase | 4-Nitrophenol + 3'-Phosphoadenylyl sulfate -> 4-Nitrophenyl sulfate + H+ + Adenosine 3',5'-bisphosphate | cytosol | - | SULT1A2 or SULT1A1 or SULT1A2 or SULT1A3 or SULT1A1 or SULT1A3 or SULT1A1 or SULT1A1 or SULT1A3 or SULT1A1 | -
FAH1: Fatty acid omega-hydroxylase | Dodecanoate (n-C12:0) + H+ + Nicotinamide adenine dinucleotide phosphate - reduced + O2 -> H2O + Nicotinamide adenine dinucleotide phosphate + omega hydroxy dodecanoate (n-C12:0) | cytosol | - | CYP4A11 | -
FAH2: Fatty acid omega-hydroxylase | H+ + Nicotinamide adenine dinucleotide phosphate - reduced + O2 + tetradecanoate (n-C14:0) -> H2O + Nicotinamide adenine dinucleotide phosphate + omega hydroxy tetradecanoate (n-C14:0) | cytosol | - | CYP4A11 | -
FAH3: Fatty acid omega-hydroxylase | H+ + Hexadecanoate (n-C16:0) + Nicotinamide adenine dinucleotide phosphate - reduced + O2 -> H2O + Nicotinamide adenine dinucleotide phosphate + omega hydroxy hexadecanoate (n-C16:0) | cytosol | 1.14.13. | CYP4A11 | -
P4502A6: cytochrome P450 2A6 | Coumarin; 2H-1-Benzopyran-2-one + H+ + Nicotinamide adenine dinucleotide phosphate - reduced + O2 -> H2O + hydroxy coumarin + Nicotinamide adenine dinucleotide phosphate | cytosol | - | CYP2A13 or CYP2A6 | -
P4502C18: cytochrome P450 2C18 | Antipyrene c + H+ + Nicotinamide adenine dinucleotide phosphate - reduced + 0.5 O2 -> demethylated antipyrine + Methanol + Nicotinamide adenine dinucleotide phosphate | cytosol | - | CYP2C18 | -
P4502C19: cytochrome P450 2C19 | H+ + Nicotinamide adenine dinucleotide phosphate - reduced + O2 + Omeprazole c -> 5 hydroxy omeprazole + H2O + Nicotinamide adenine dinucleotide phosphate | cytosol | - | CYP2C19 | -
P4502C8: cytochrome P450 2C8 | H+ + Nicotinamide adenine dinucleotide phosphate - reduced + O2 + paclitaxel -> H2O + hydroxylated taxol + Nicotinamide adenine dinucleotide phosphate | cytosol | - | CYP2C8 or CYP2C8 | -
P4502C9: cytochrome P450 2C9 | H+ + Nicotinamide adenine dinucleotide phosphate - reduced + O2 + Tolbutamide c -> 4 hydroxy tolbutamide + H2O + Nicotinamide adenine dinucleotide phosphate | cytosol | - | CYP2C9 | -
P4502D6: cytochrome P450 2D6 | Debrisoquine c + H+ + Nicotinamide adenine dinucleotide phosphate - reduced + O2 -> 4 hydroxy debrisoquine + H2O + Nicotinamide adenine dinucleotide phosphate | cytosol | - | CYP2D6 | -
P4502E1: cytochrome P450 2E1 | 4-Nitrophenol + H+ + Nicotinamide adenine dinucleotide phosphate - reduced + O2 -> 2,4 dihydroxy nitrophenol + H2O + Nicotinamide adenine dinucleotide phosphate | cytosol | - | CYP2E1 | -
P4502F1: cytochrome P450 2F1 | H+ + Nicotinamide adenine dinucleotide phosphate - reduced + Naphthalene + O2 -> H2O + Nicotinamide adenine dinucleotide phosphate + naphthalene epoxide | cytosol | - | CYP2F1 | -
P4503A4: cytochrome P450 3A4 | H+ + Nicotinamide adenine dinucleotide phosphate - reduced + Nifedipine c + O2 -> H2O + hydroxy nifedipine + Nicotinamide adenine dinucleotide phosphate | cytosol | - | CYP3A4 | -
P4503A5: cytochrome P450 3A5 | aflatoxin B1 + H+ + Nicotinamide adenine dinucleotide phosphate - reduced + O2 -> 8,9 epxoy aflatoxin B1 + H2O + Nicotinamide adenine dinucleotide phosphate | cytosol | - | CYP3A5 | -
P4504F123r: cytochrome p450 4F12/4F2 | Ebastine c + H+ + Nicotinamide adenine dinucleotide phosphate - reduced + O2 -> hydroxylated ebastine + H2O + Nicotinamide adenine dinucleotide phosphate | endoplasmic reticulum | - | CYP4F12 | -